One subsystem of AGORA2 Salmonella enterica subsp enterica serovar Enteritidis str 607308 9, a genome-scale metabolic model of Salmonella enterica subsp enterica serovar Enteritidis str 607308 9, version 2.01: 13 reactions and 13 genes.

- 3-Amino-2-oxopropyl phosphate + 1-deoxy-D-xylulose 5-phosphate => 2 H2O + H+ + Pyridoxine 5-phosphate + phosphate in the cytosol. pyridoxine 5-phosphate synthase (EC 2.6.99.2), encoded by 891412.3.868.peg. MetaNetX MNXR8716.
- O2 + Pyridoxine 5-phosphate => Hydrogen peroxide + Pyridoxal 5-phosphate in the cytosol. Pyridoxine 5-Phosphate Oxidase (EC 1.4.3.5), encoded by 891412.3.2938.peg. MetaNetX MNXR4138.
- H2O + Pyridoxal 5-phosphate => phosphate + Pyridoxal in the cytosol. Pyridoxal 5-Phosphate Phosphatase (EC 3.1.3.74), encoded by 891412.3.1720_16.peg or 891412.3.3437_16.peg. Rhea 20536; KEGG R00173; MetaNetX MNXR103368.
- ATP + Pyridoxal => ADP + H+ + Pyridoxal 5-phosphate in the cytosol. Pyridoxal Kinase (EC 2.7.1.35), encoded by 891412.3.2791_11.peg or 891412.3.2940_11.peg. Rhea 10227; KEGG R00174; MetaNetX MNXR103361.
- NAD+ + Pyridoxine 5-phosphate => H+ + NADH + Pyridoxal 5-phosphate in the cytosol. pyridoxine 5-phosphate oxidase (anaerboic (EC 1.4.3.5), no gene assigned.
- 4-Phospho-D-erythronate + NAD+ <=> H+ + NADH + 2-Oxo-3-hydroxy-4-phosphobutanoate in the cytosol. Erythronate 4-phosphate (4per) dehydrogenase (EC 1.1.1.290), encoded by 891412.3.728_3.peg. MetaNetX MNXR4160.
- L-glutamate + 2-Oxo-3-hydroxy-4-phosphobutanoate <=> 2-Oxoglutarate + O-Phospho-4-hydroxy-L-threonine in the cytosol. O-Phospho-4-hydroxy-L-threonine:2-oxoglutarate aminotransferase (EC 2.6.1.52), encoded by 891412.3.313.peg. MetaNetX MNXR32039.
- H2O + O-Phospho-4-hydroxy-L-threonine => 4-Hydroxy-L-threonine + phosphate in the cytosol. 4-Hydroxy-L-threonine synthase (EC 4.2.3.1), encoded by SEEE3089_RS25130. MetaNetX MNXR239.
- NAD+ + O-Phospho-4-hydroxy-L-threonine <=> 2-Amino-3-oxo-4-phosphonooxybutyrate + H+ + NADH in the cytosol. NAD-dependent threonine 4-phosphate dehydrogenase (EC 1.1.1.262), encoded by 891412.3.360_6.peg. MetaNetX MNXR85368.
- Glyceraldehyde 3-phosphate + L-glutamine + D-ribulose 5-phosphate(2-) => L-glutamate + 3 H2O + H+ + phosphate + Pyridoxal 5-phosphate in the cytosol. Pyridoxine biosynthesis glutamine amidotransferase (EC 2.4.2.-), no gene assigned. MetaNetX MNXR79873.
- ATP + Pyridoxamine => ADP + H+ + Pyridoxamine 5-phosphate in the cytosol. Pyridoxamine Kinase (EC 2.7.1.35), encoded by SEEE3089_RS37245 or SEEE3089_RS37980. Rhea 25107; KEGG R02493; MetaNetX MNXR103357.
- H2O + O2 + Pyridoxamine 5-phosphate => Hydrogen peroxide + Ammonium + Pyridoxal 5-phosphate in the cytosol. Pyridoxamine 5-Phosphate Oxidase (EC 1.4.3.5), encoded by SEEE3089_RS37970. MetaNetX MNXR84084.
- ATP + Pyridoxine => ADP + H+ + Pyridoxine 5-phosphate in the cytosol. Pyridoxine Kinase (EC 2.7.1.35), encoded by SEEE3089_RS37980 or SEEE3089_RS37245. Rhea 25111; KEGG R01909; MetaNetX MNXR103362.

Subsystem: Vitamin B6 metabolism